A KEGG organism pathway
Organism: Streptococcus gallolyticus subsp. gallolyticus ATCC BAA-2069 (Prokaryotes > Bacteria > Bacilli > Streptococcus)
Projected from a reference pathway through KEGG orthologs, so not all of it need apply to this organism.
Only part of this genome's gene assignments is listed here.

## Reaction sequence 1
(1) GTP => Formamidopyrimidine nucleoside triphosphate. GTP + H2O <=> Formamidopyrimidine nucleoside triphosphate (R00428, EC 3.5.4.16). Catalysed by GTP cyclohydrolase IA: folE (SGGBAA2069_c12230).
(2) Formamidopyrimidine nucleoside triphosphate => 2,5-Diaminopyrimidine nucleoside triphosphate. Formamidopyrimidine nucleoside triphosphate + H2O <=> 2,5-Diaminopyrimidine nucleoside triphosphate + Formate (R05046, EC 3.5.4.16). Catalysed by GTP cyclohydrolase IA: folE.
(3) 2,5-Diaminopyrimidine nucleoside triphosphate <=> 2,5-Diamino-6-(5'-triphosphoryl-3',4'-trihydroxy-2'-oxopentyl)-amino-4-oxopyrimidine (R05048, EC 3.5.4.16). Catalysed by GTP cyclohydrolase IA: folE.
(4) 2,5-Diamino-6-(5'-triphosphoryl-3',4'-trihydroxy-2'-oxopentyl)-amino-4-oxopyrimidine => 7,8-Dihydroneopterin 3'-triphosphate. 7,8-Dihydroneopterin 3'-triphosphate + H2O <=> 2,5-Diamino-6-(5'-triphosphoryl-3',4'-trihydroxy-2'-oxopentyl)-amino-4-oxopyrimidine (R04639, EC 3.5.4.16). Catalysed by GTP cyclohydrolase IA: folE.
(5) 7,8-Dihydroneopterin 3'-triphosphate => 6-Carboxy-5,6,7,8-tetrahydropterin. 7,8-Dihydroneopterin 3'-triphosphate + H2O <=> 6-Carboxy-5,6,7,8-tetrahydropterin + Acetaldehyde + Triphosphate (R09959, EC 4.1.2.50). Catalysed by 6-pyruvoyltetrahydropterin/6-carboxytetrahydropterin synthase: ptpS (SGGBAA2069_c12880).
(6) 6-Carboxy-5,6,7,8-tetrahydropterin => 7-Carboxy-7-carbaguanine. 6-Carboxy-5,6,7,8-tetrahydropterin <=> 7-Carboxy-7-carbaguanine + Ammonia (R10002, EC 4.3.99.3). Catalysed by 7-carboxy-7-deazaguanine synthase: QueE (SGGBAA2069_c12870).
(7) 7-Carboxy-7-carbaguanine => 7-Cyano-7-carbaguanine. 2 ATP + Ammonia + 7-Carboxy-7-carbaguanine <=> 2 AMP + 2 Diphosphate + 7-Cyano-7-carbaguanine (R09978, EC 6.3.4.20). Catalysed by 7-cyano-7-deazaguanine synthase: queC (SGGBAA2069_c12890).
(8) 7-Cyano-7-carbaguanine => 7-Aminomethyl-7-carbaguanine. 7-Aminomethyl-7-carbaguanine + 2 NADP+ <=> 7-Cyano-7-carbaguanine + 2 NADPH + 2 H+ (R07605, EC 1.7.1.13). Catalysed by 7-cyano-7-deazaguanine reductase: SGGBAA2069_c12860.

## Reaction sequence 2 (genes listed for only part of it)
(1) GTP => Formamidopyrimidine nucleoside triphosphate. Reaction R00428 (folE), as in step 1 of reaction sequence 1.
(2) Formamidopyrimidine nucleoside triphosphate => 2,5-Diaminopyrimidine nucleoside triphosphate. Reaction R05046 (folE), as in step 2 of reaction sequence 1.
(3) 2,5-Diaminopyrimidine nucleoside triphosphate => 2,5-Diamino-6-(5'-triphosphoryl-3',4'-trihydroxy-2'-oxopentyl)-amino-4-oxopyrimidine. Reaction R05048 (folE), as in step 3 of reaction sequence 1.
(4) 2,5-Diamino-6-(5'-triphosphoryl-3',4'-trihydroxy-2'-oxopentyl)-amino-4-oxopyrimidine => 7,8-Dihydroneopterin 3'-triphosphate. Reaction R04639 (folE), as in step 4 of reaction sequence 1.
(5) 7,8-Dihydroneopterin 3'-triphosphate => Dihydroneopterin phosphate. Reaction R04638.
(6) Dihydroneopterin phosphate => 7,8-Dihydroneopterin. Reaction R04621.
(7) 7,8-Dihydroneopterin => 6-(Hydroxymethyl)-7,8-dihydropterin. 7,8-Dihydroneopterin <=> Glycolaldehyde + 6-(Hydroxymethyl)-7,8-dihydropterin (R03504, EC 4.1.2.25). Catalysed by 7,8-dihydroneopterin aldolase/epimerase/oxygenase: folQ (SGGBAA2069_c12210).
(8) 6-(Hydroxymethyl)-7,8-dihydropterin => 6-Hydroxymethyl-7,8-dihydropterin diphosphate. ATP + 6-(Hydroxymethyl)-7,8-dihydropterin <=> AMP + 6-Hydroxymethyl-7,8-dihydropterin diphosphate (R03503, EC 2.7.6.3). Catalysed by 2-amino-4-hydroxy-6-hydroxymethyldihydropteridine diphosphokinase: folK (SGGBAA2069_c12200).
(9) From the product of step 7: 6-(Hydroxymethyl)-7,8-dihydropterin => Dihydropteroate. 6-(Hydroxymethyl)-7,8-dihydropterin + 4-Aminobenzoate <=> Dihydropteroate + H2O (R03066, EC 2.5.1.15). Catalysed by dihydropteroate synthase: folP (SGGBAA2069_c12220).
(10) From the product of step 8: 6-Hydroxymethyl-7,8-dihydropterin diphosphate => Dihydropteroate. 6-Hydroxymethyl-7,8-dihydropterin diphosphate + 4-Aminobenzoate <=> Diphosphate + Dihydropteroate (R03067, EC 2.5.1.15). Catalysed by dihydropteroate synthase: folP.
(11) Dihydropteroate => Dihydrofolate. Reaction R02237.
(12) Dihydrofolate <=> Tetrahydrofolate. Tetrahydrofolate + NAD+ <=> Dihydrofolate + NADH + H+ (R00936, EC 1.5.1.3). Catalysed by dihydrofolate reductase: folA (SGGBAA2069_c12480). Alternatively: Tetrahydrofolate + NADP+ <=> Dihydrofolate + NADPH + H+ (R00939, EC 1.5.1.3). Catalysed by dihydrofolate reductase: folA.

## Further reactions
GTP => 2,5-Diamino-6-(5-phospho-D-ribosylamino)pyrimidin-4(3H)-one. GTP + 4 H2O <=> Formate + 2,5-Diamino-6-(5-phospho-D-ribosylamino)pyrimidin-4(3H)-one + 2 Orthophosphate (R00425, EC 3.5.4.25). Catalysed by 3,4-dihydroxy 2-butanone 4-phosphate synthase / GTP cyclohydrolase II: ribA (SGGBAA2069_c06510).
7,8-Dihydroneopterin 3'-triphosphate => 6-Pyruvoyltetrahydropterin. 7,8-Dihydroneopterin 3'-triphosphate <=> 6-Pyruvoyltetrahydropterin + Triphosphate (R04286, EC 4.2.3.12). Catalysed by 6-pyruvoyltetrahydropterin/6-carboxytetrahydropterin synthase: ptpS.
7,8-Dihydroneopterin => 7,8-Dihydroxanthopterin. 7,8-Dihydroneopterin + Oxygen <=> 7,8-Dihydroxanthopterin + Formate + Glycolaldehyde (R11037, EC 1.13.11.81). Catalysed by 7,8-dihydroneopterin aldolase/epimerase/oxygenase: folQ.
7,8-Dihydroneopterin <=> 7,8-Dihydromonapterin (R11073, EC 5.1.99.8). Catalysed by 7,8-dihydroneopterin aldolase/epimerase/oxygenase: folQ.
Dihydrofolate <=> Folate. Dihydrofolate + NAD+ <=> Folate + NADH + H+ (R02235, EC 1.5.1.3). Catalysed by dihydrofolate reductase: folA.
Folate => Tetrahydrofolate. Tetrahydrofolate + 2 NAD+ <=> Folate + 2 NADH + 2 H+ (R00937, EC 1.5.1.3). Catalysed by dihydrofolate reductase: folA.
Folate => Tetrahydrofolate. Tetrahydrofolate + 2 NADP+ <=> Folate + 2 NADPH + 2 H+ (R00940, EC 1.5.1.3). Catalysed by dihydrofolate reductase: folA.
Dihydrofolate <=> Folate. Dihydrofolate + NADP+ <=> Folate + NADPH + H+ (R02236, EC 1.5.1.3). Catalysed by dihydrofolate reductase: folA.
7,8-Dihydrobiopterin => Tetrahydrobiopterin. Tetrahydrobiopterin + NADP+ <=> 7,8-Dihydrobiopterin + NADPH + H+ (R11765, EC 1.5.1.3). Catalysed by dihydrofolate reductase: folA.
Chorismate => 4-Amino-4-deoxychorismate. Chorismate + L-Glutamine <=> 4-Amino-4-deoxychorismate + L-Glutamate (R01716, EC 2.6.1.85). Catalysed by para-aminobenzoate synthetase / 4-amino-4-deoxychorismate lyase: pabB (SGGBAA2069_c12290).
4-Amino-4-deoxychorismate => 4-Aminobenzoate. 4-Amino-4-deoxychorismate <=> 4-Aminobenzoate + Pyruvate (R05553, EC 4.1.3.38). Catalysed by para-aminobenzoate synthetase / 4-amino-4-deoxychorismate lyase: pabB.

This pathway is Folate biosynthesis - Streptococcus gallolyticus subsp. gallolyticus ATCC BAA-2069.
KEGG pathway sgg00790
Class: Metabolism > Metabolism of cofactors and vitamins

## Modules complete in this genome
PreQ1 biosynthesis, GTP => 7-Aminomethyl-7-deazaguanine (M00988)
